EaedisUSNM41457 (maureencarey/paradigm): Glutathione metabolism
Organism: an organism or community that the file does not name
3 reactions and 1 gene.
The model file names no subsystems; reactions are grouped by the subsystem or pathway that their identifiers have in BiGG, VMH, KEGG or MetaCyc, so a group may be only a fragment of its pathway.

reaction | equation | compartment | EC | gene rule | PMID
Glutathione peridoxase | 2 Reduced glutathione + Hydrogen peroxide → Oxidized glutathione + 2 H2O | cytoplasm | 1.11.1.9 | (EDEG_02551-t26_1-p1 and EDEG_02551-t26_1-p1) or EDEG_02551-t26_1-p1 | -
Glutathione peroxidase | 2 Reduced glutathione + Hydrogen peroxide → Oxidized glutathione + 2 H2O | extracellular | 1.11.1.9 | - | -
Glutathione hydralase (periplasmic) | Reduced glutathione + H2O → Cys Gly + L-Glutamate | cytoplasm | 3.4.19.13 | - | -